# Folate biosynthesis - Mycobacterium tuberculosis BT1
KEGG pathway mtut00790
Organism: Mycobacterium tuberculosis BT1 (Prokaryotes > Bacteria > Actinomycetota > Mycobacterium)
Projected from a reference pathway through KEGG orthologs, so not all of it need apply to this organism.
Class: Metabolism > Metabolism of cofactors and vitamins

Tetrahydrofolate biosynthesis, GTP => THF (module M00126, partly present):
1. GTP => Formamidopyrimidine nucleoside triphosphate. GTP + H2O <=> Formamidopyrimidine nucleoside triphosphate (R00428, EC 3.5.4.16). Catalysed by GTP cyclohydrolase IA: folE (HKBT1_3810).
2. Formamidopyrimidine nucleoside triphosphate => 2,5-Diaminopyrimidine nucleoside triphosphate. Formamidopyrimidine nucleoside triphosphate + H2O <=> 2,5-Diaminopyrimidine nucleoside triphosphate + Formate (R05046, EC 3.5.4.16). Catalysed by GTP cyclohydrolase IA: folE.
3. 2,5-Diaminopyrimidine nucleoside triphosphate <=> 2,5-Diamino-6-(5'-triphosphoryl-3',4'-trihydroxy-2'-oxopentyl)-amino-4-oxopyrimidine (R05048, EC 3.5.4.16). Catalysed by GTP cyclohydrolase IA: folE.
4. 2,5-Diamino-6-(5'-triphosphoryl-3',4'-trihydroxy-2'-oxopentyl)-amino-4-oxopyrimidine => 7,8-Dihydroneopterin 3'-triphosphate. 7,8-Dihydroneopterin 3'-triphosphate + H2O <=> 2,5-Diamino-6-(5'-triphosphoryl-3',4'-trihydroxy-2'-oxopentyl)-amino-4-oxopyrimidine (R04639, EC 3.5.4.16). Catalysed by GTP cyclohydrolase IA: folE.
5. 7,8-Dihydroneopterin 3'-triphosphate => Dihydroneopterin phosphate. Reaction R04638. No gene is listed for this step.
6. Dihydroneopterin phosphate => 7,8-Dihydroneopterin. Reaction R04621. No gene is listed for this step.
7. 7,8-Dihydroneopterin => 6-(Hydroxymethyl)-7,8-dihydropterin. 7,8-Dihydroneopterin <=> Glycolaldehyde + 6-(Hydroxymethyl)-7,8-dihydropterin (R03504, EC 4.1.2.25). Catalysed by 7,8-dihydroneopterin aldolase/epimerase/oxygenase: folB (HKBT1_3808).
8. 6-(Hydroxymethyl)-7,8-dihydropterin => 6-Hydroxymethyl-7,8-dihydropterin diphosphate. ATP + 6-(Hydroxymethyl)-7,8-dihydropterin <=> AMP + 6-Hydroxymethyl-7,8-dihydropterin diphosphate (R03503, EC 2.7.6.3). Catalysed by 2-amino-4-hydroxy-6-hydroxymethyldihydropteridine diphosphokinase: folK (HKBT1_3807).
9. From the product of step 7: 6-(Hydroxymethyl)-7,8-dihydropterin => Dihydropteroate. 6-(Hydroxymethyl)-7,8-dihydropterin + 4-Aminobenzoate <=> Dihydropteroate + H2O (R03066, EC 2.5.1.15). Catalysed by dihydropteroate synthase: folP2 (HKBT1_1284), folP1 (HKBT1_3809).
10. From the product of step 8: 6-Hydroxymethyl-7,8-dihydropterin diphosphate => Dihydropteroate. 6-Hydroxymethyl-7,8-dihydropterin diphosphate + 4-Aminobenzoate <=> Diphosphate + Dihydropteroate (R03067, EC 2.5.1.15). Catalysed by dihydropteroate synthase: folP2, folP1.
11. Dihydropteroate => Dihydrofolate. ATP + Dihydropteroate + L-Glutamate <=> ADP + Orthophosphate + Dihydrofolate (R02237, EC 6.3.2.12, 6.3.2.17). Catalysed by dihydrofolate synthase / folylpolyglutamate synthase: folC (HKBT1_2586).
12. Dihydrofolate <=> Tetrahydrofolate. Tetrahydrofolate + NAD+ <=> Dihydrofolate + NADH + H+ (R00936, EC 1.5.1.3). Catalysed by dihydrofolate reductase: dfrA (HKBT1_2907). Alternatively: Tetrahydrofolate + NADP+ <=> Dihydrofolate + NADPH + H+ (R00939, EC 1.5.1.3). Catalysed by dihydrofolate reductase: dfrA.

Molybdenum cofactor biosynthesis, GTP => molybdenum cofactor (module M00880, partly present):
1. GTP => (8S)-3',8-Cyclo-7,8-dihydroguanosine 5'-triphosphate. GTP + S-Adenosyl-L-methionine + Reduced acceptor <=> (8S)-3',8-Cyclo-7,8-dihydroguanosine 5'-triphosphate + 5'-Deoxyadenosine + L-Methionine + Acceptor (R09394, EC 4.1.99.22). Catalysed by GTP 3',8-cyclase: moaA2 (HKBT1_0912), moaA1 (HKBT1_3266), moaA3 (HKBT1_3506).
2. (8S)-3',8-Cyclo-7,8-dihydroguanosine 5'-triphosphate => Precursor Z. (8S)-3',8-Cyclo-7,8-dihydroguanosine 5'-triphosphate + H2O <=> Precursor Z + Diphosphate (R11372, EC 4.6.1.17). Catalysed by cyclic pyranopterin monophosphate synthase: moaC2 (HKBT1_0907), moaC1 (HKBT1_3268), moaC3 (HKBT1_3504).
3. Precursor Z => Molybdopterin. Precursor Z + 2 Thiocarboxy-[sulfur-carrier protein] <=> Molybdopterin + 2 Sulfur-carrier protein (R09395, EC 2.8.1.12). Catalysed by molybdopterin synthase catalytic subunit: moaE2 (HKBT1_0909), moaE1 (HKBT1_3276); MoaE-MoaD fusion protein: moaX (HKBT1_3503).
4. Molybdopterin => Adenylated molybdopterin. Reaction R09726. No gene is listed for this step.
5. Adenylated molybdopterin => Molybdoenzyme molybdenum cofactor. Adenylated molybdopterin + Molybdate <=> Molybdoenzyme molybdenum cofactor + AMP + H2O (R09735, EC 2.10.1.1). Catalysed by molybdopterin molybdotransferase: moeA2 (HKBT1_0455), moeA1 (HKBT1_1044).

Further reactions:
- GTP => 2,5-Diamino-6-(5-phospho-D-ribosylamino)pyrimidin-4(3H)-one. GTP + 4 H2O <=> Formate + 2,5-Diamino-6-(5-phospho-D-ribosylamino)pyrimidin-4(3H)-one + 2 Orthophosphate (R00425, EC 3.5.4.25). Catalysed by 3,4-dihydroxy 2-butanone 4-phosphate synthase / GTP cyclohydrolase II: ribA2 (HKBT1_1505), ribA1 (HKBT1_2034).
- 7,8-Dihydroneopterin => 7,8-Dihydroxanthopterin. 7,8-Dihydroneopterin + Oxygen <=> 7,8-Dihydroxanthopterin + Formate + Glycolaldehyde (R11037, EC 1.13.11.81). Catalysed by 7,8-dihydroneopterin aldolase/epimerase/oxygenase: folB.
- 7,8-Dihydroneopterin <=> 7,8-Dihydromonapterin (R11073, EC 5.1.99.8). Catalysed by 7,8-dihydroneopterin aldolase/epimerase/oxygenase: folB.
- Dihydrofolate <=> Folate. Dihydrofolate + NAD+ <=> Folate + NADH + H+ (R02235, EC 1.5.1.3). Catalysed by dihydrofolate reductase: dfrA.
- Folate => Tetrahydrofolate. Tetrahydrofolate + 2 NAD+ <=> Folate + 2 NADH + 2 H+ (R00937, EC 1.5.1.3). Catalysed by dihydrofolate reductase: dfrA.
- Tetrahydrofolate <=> THF-L-glutamate. ATP + Tetrahydrofolate + L-Glutamate <=> ADP + Orthophosphate + THF-L-glutamate (R00942, EC 6.3.2.17). Catalysed by dihydrofolate synthase / folylpolyglutamate synthase: folC.
- Folate => Tetrahydrofolate. Tetrahydrofolate + 2 NADP+ <=> Folate + 2 NADPH + 2 H+ (R00940, EC 1.5.1.3). Catalysed by dihydrofolate reductase: dfrA.
- Dihydrofolate <=> Folate. Dihydrofolate + NADP+ <=> Folate + NADPH + H+ (R02236, EC 1.5.1.3). Catalysed by dihydrofolate reductase: dfrA.
- 4a-Hydroxytetrahydrobiopterin => Dihydrobiopterin. 4a-Hydroxytetrahydrobiopterin <=> Dihydrobiopterin + H2O (R04734, EC 4.2.1.96). Catalysed by 4a-hydroxytetrahydrobiopterin dehydratase: phhB (HKBT1_1236), moaB1 (HKBT1_3267), moaB3 (HKBT1_3505).
- 7,8-Dihydrobiopterin => Tetrahydrobiopterin. Tetrahydrobiopterin + NADP+ <=> 7,8-Dihydrobiopterin + NADPH + H+ (R11765, EC 1.5.1.3). Catalysed by dihydrofolate reductase: dfrA.
- Molybdoenzyme molybdenum cofactor => Guanylyl molybdenum cofactor. Molybdoenzyme molybdenum cofactor + GTP <=> Guanylyl molybdenum cofactor + Diphosphate (R11581, EC 2.7.7.77). Catalysed by molybdenum cofactor guanylyltransferase: mobA (HKBT1_2591).
- Molybdoenzyme molybdenum cofactor => Cytidylyl molybdenum cofactor. Molybdoenzyme molybdenum cofactor + CTP <=> Cytidylyl molybdenum cofactor + Diphosphate (R11582, EC 2.7.7.76). Catalysed by molybdenum cofactor cytidylyltransferase: HKBT1_0387.
- Chorismate => 4-Amino-4-deoxychorismate. Chorismate + L-Glutamine <=> 4-Amino-4-deoxychorismate + L-Glutamate (R01716, EC 2.6.1.85). Catalysed by para-aminobenzoate synthetase component II: HKBT1_0018; para-aminobenzoate synthetase component I: HKBT1_1057.
- 4-Amino-4-deoxychorismate => 4-Aminobenzoate. 4-Amino-4-deoxychorismate <=> 4-Aminobenzoate + Pyruvate (R05553, EC 4.1.3.38). Catalysed by 4-amino-4-deoxychorismate lyase: HKBT1_0854.
- THF-polyglutamate <=> THF-polyglutamate. ATP + THF-polyglutamate(n) + L-Glutamate <=> ADP + Orthophosphate + THF-polyglutamate(n+1) (R04241, EC 6.3.2.17). Catalysed by dihydrofolate synthase / folylpolyglutamate synthase: folC.

Other genes on the map:
- HKBT1_0361: hypothetical protein
